A KEGG organism pathway
Organism: Buchnera aphidicola TLW03 (Acyrthosiphon pisum) (Prokaryotes > Bacteria > Enterobacteria > Buchnera)
Derived from the reference map by orthology, which does not show that the pathway is active here.

Reaction sequence 1 (genes listed for only part of it)
Step 1: Pyruvate => (S)-2-Acetolactate. (S)-2-Acetolactate + CO2 <=> 2 Pyruvate (R00226, EC 2.2.1.6). Catalysed by acetolactate synthase I/II/III large subunit: CWQ_01225; acetolactate synthase I/III small subunit: CWQ_01220.
Step 2: (S)-2-Acetolactate <=> 3-Hydroxy-3-methyl-2-oxobutanoic acid (R05071, EC 1.1.1.86). Catalysed by ketol-acid reductoisomerase: CWQ_03170.
Step 3: 3-Hydroxy-3-methyl-2-oxobutanoic acid <=> (R)-2,3-Dihydroxy-3-methylbutanoate. (R)-2,3-Dihydroxy-3-methylbutanoate + NADP+ <=> 3-Hydroxy-3-methyl-2-oxobutanoic acid + NADPH + H+ (R04440, EC 1.1.1.86). Catalysed by ketol-acid reductoisomerase: CWQ_03170.
* Alternative to steps 2-3: (S)-2-Acetolactate => (R)-2,3-Dihydroxy-3-methylbutanoate. (R)-2,3-Dihydroxy-3-methylbutanoate + NADP+ <=> (S)-2-Acetolactate + NADPH + H+ (R04439, EC 1.1.1.86). Catalysed by ketol-acid reductoisomerase: CWQ_03170.
Step 4: (R)-2,3-Dihydroxy-3-methylbutanoate => 3-Methyl-2-oxobutanoic acid. (R)-2,3-Dihydroxy-3-methylbutanoate <=> 3-Methyl-2-oxobutanoic acid + H2O (R04441, EC 4.2.1.9). Catalysed by dihydroxy-acid dehydratase: CWQ_03175.
Step 5: 3-Methyl-2-oxobutanoic acid => L-Valine. Reaction R01214. No gene is listed for this step.
Step 6: New starting compound: 2-Oxobutanoate => (S)-2-Aceto-2-hydroxybutanoate. Pyruvate + 2-Oxobutanoate <=> (S)-2-Aceto-2-hydroxybutanoate + CO2 (R08648, EC 2.2.1.6). Catalysed by acetolactate synthase I/II/III large subunit: CWQ_01225; acetolactate synthase I/III small subunit: CWQ_01220.
Step 7: (S)-2-Aceto-2-hydroxybutanoate <=> (R)-3-Hydroxy-3-methyl-2-oxopentanoate (R05069, EC 1.1.1.86). Catalysed by ketol-acid reductoisomerase: CWQ_03170.
Step 8: (R)-3-Hydroxy-3-methyl-2-oxopentanoate <=> (R)-2,3-Dihydroxy-3-methylpentanoate. (R)-2,3-Dihydroxy-3-methylpentanoate + NADP+ <=> (R)-3-Hydroxy-3-methyl-2-oxopentanoate + NADPH + H+ (R05068, EC 1.1.1.86). Catalysed by ketol-acid reductoisomerase: CWQ_03170.
Step 9: (R)-2,3-Dihydroxy-3-methylpentanoate => (S)-3-Methyl-2-oxopentanoic acid. (R)-2,3-Dihydroxy-3-methylpentanoate <=> (S)-3-Methyl-2-oxopentanoic acid + H2O (R05070, EC 4.2.1.9). Catalysed by dihydroxy-acid dehydratase: CWQ_03175.
Step 10: (S)-3-Methyl-2-oxopentanoic acid => L-Isoleucine. Reaction R02199. No gene is listed for this step.

Name of this pathway: Valine, leucine and isoleucine biosynthesis - Buchnera aphidicola TLW03 (Acyrthosiphon pisum)
KEGG pathway bup00290
Class: Metabolism > Amino acid metabolism
